Pathway: Biosynthesis of cofactors - Streptomyces formicae (part 2 of 2)
KEGG pathway sfk01240
Organism: Streptomyces formicae (Prokaryotes > Bacteria > Actinomycetota > Streptomyces)
The steps and any description are KEGG's general ones. This genome's genes are matched to them by orthology.

De novo pyrimidine biosynthesis, glutamine (+ PRPP) => UMP (module M00051, partly present):
4. (S)-Dihydroorotate => Orotate. (S)-Dihydroorotate + Quinone <=> Orotate + Hydroquinone (R01868, EC 1.3.5.2). Catalysed by dihydroorotate dehydrogenase: KY5_1265c.
5. Orotate + 5-Phospho-alpha-D-ribose 1-diphosphate => Orotidine 5'-phosphate. Orotidine 5'-phosphate + Diphosphate <=> Orotate + 5-Phospho-alpha-D-ribose 1-diphosphate (R01870, EC 2.4.2.10). Catalysed by orotate phosphoribosyltransferase: KY5_4253.
6. Orotidine 5'-phosphate => UMP. Orotidine 5'-phosphate <=> UMP + CO2 (R00965, EC 4.1.1.23). Catalysed by orotidine-5'-phosphate decarboxylase: KY5_1264c.

NAD biosynthesis, tryptophan => quinolinate => NAD (module M00912, partly present):
1. L-Tryptophan => L-Formylkynurenine. L-Tryptophan + Oxygen <=> L-Formylkynurenine (R00678, EC 1.13.11.11). Catalysed by tryptophan 2,3-dioxygenase: KY5_4258.
2. L-Formylkynurenine => L-Kynurenine. Reaction R01959. No gene is listed for this step.
3. L-Kynurenine => 3-Hydroxy-L-kynurenine. Reaction R01960. No gene is listed for this step.
4. 3-Hydroxy-L-kynurenine => 3-Hydroxyanthranilate. 3-Hydroxy-L-kynurenine + H2O <=> 3-Hydroxyanthranilate + L-Alanine (R02668, EC 3.7.1.3). Catalysed by kynureninase: KY5_4259.
5. 3-Hydroxyanthranilate => 2-Amino-3-carboxymuconate semialdehyde. Reaction R02665. No gene is listed for this step.
6. 2-Amino-3-carboxymuconate semialdehyde => Quinolinate. Quinolinate + H2O <=> 2-Amino-3-carboxymuconate semialdehyde (R04293). Non-enzymatic.
7. Quinolinate => Nicotinate D-ribonucleotide. Reaction R03348 (KY5_4479), as in step 3 of module M00115.
8. Nicotinate D-ribonucleotide => Deamino-NAD+. Reaction R03005 (KY5_2701c), as in step 4 of module M00115.
9. Deamino-NAD+ => NAD+. Reaction R00189 (KY5_6800c), as in step 5 of module M00115. Alternatively: Reaction R00257 (KY5_2249), as in step 5 of module M00115.

Thiamine biosynthesis, prokaryotes, AIR (+ DXP/glycine) => TMP/TPP (module M00895, partly present):
1. Sulfur-carrier protein => Adenylyl-[sulfur-carrier protein]. Reaction R07459. No gene is listed for this step.
2. Adenylyl-[sulfur-carrier protein] => Thiocarboxy-[sulfur-carrier protein]. Reaction R07461. No gene is listed for this step.
3. New starting compound: Glycine => Iminoglycine. Glycine + Oxygen <=> Iminoglycine + Hydrogen peroxide (R07463, EC 1.4.3.19). Catalysed by glycine oxidase: KY5_2090.
4. 1-Deoxy-D-xylulose 5-phosphate + Iminoglycine + Thiocarboxy-[sulfur-carrier protein] => 2-[(2R,5Z)-2-Carboxy-4-methylthiazol-5(2H)-ylidene]ethyl phosphate. 1-Deoxy-D-xylulose 5-phosphate + Iminoglycine + Thiocarboxy-[sulfur-carrier protein] <=> 2-[(2R,5Z)-2-Carboxy-4-methylthiazol-5(2H)-ylidene]ethyl phosphate + Sulfur-carrier protein + 2 H2O (R10247, EC 2.8.1.10). Catalysed by thiazole synthase: KY5_2092.
5. 2-[(2R,5Z)-2-Carboxy-4-methylthiazol-5(2H)-ylidene]ethyl phosphate => 2-(2-Carboxy-4-methylthiazol-5-yl)ethyl phosphate. Reaction R09977. No gene is listed for this step.
6. New starting compound: Aminoimidazole ribotide => 4-Amino-2-methyl-5-(phosphooxymethyl)pyrimidine. Aminoimidazole ribotide + S-Adenosyl-L-methionine <=> 4-Amino-2-methyl-5-(phosphooxymethyl)pyrimidine + 5'-Deoxyadenosine + L-Methionine + Formate + CO (R03472, EC 4.1.99.17). Catalysed by phosphomethylpyrimidine synthase: KY5_4011c.
7. 4-Amino-2-methyl-5-(phosphooxymethyl)pyrimidine => 4-Amino-5-hydroxymethyl-2-methylpyrimidine diphosphate. ATP + 4-Amino-2-methyl-5-(phosphooxymethyl)pyrimidine <=> ADP + 4-Amino-5-hydroxymethyl-2-methylpyrimidine diphosphate (R04509, EC 2.7.4.7). Catalysed by hydroxymethylpyrimidine/phosphomethylpyrimidine kinase: KY5_5742.
8. 4-Amino-5-hydroxymethyl-2-methylpyrimidine diphosphate + 2-(2-Carboxy-4-methylthiazol-5-yl)ethyl phosphate => Thiamin monophosphate. 4-Amino-5-hydroxymethyl-2-methylpyrimidine diphosphate + 2-(2-Carboxy-4-methylthiazol-5-yl)ethyl phosphate <=> Thiamin monophosphate + Diphosphate + CO2 (R10712, EC 2.5.1.3). Catalysed by thiamine-phosphate pyrophosphorylase: KY5_2087c.
9. Thiamin monophosphate => Thiamin diphosphate. ATP + Thiamin monophosphate <=> ADP + Thiamin diphosphate (R00617, EC 2.7.4.16). Catalysed by thiamine-monophosphate kinase: KY5_5741.

Ubiquinone biosynthesis, prokaryotes, chorismate (+ polyprenyl-PP) => ubiquinol (module M00117, partly present):
1. Chorismate <=> 4-Hydroxybenzoate. Reaction R01302. No gene is listed for this step.
2. 4-Hydroxybenzoate + all-trans-Polyprenyl diphosphate => 4-Hydroxy-3-polyprenylbenzoate. all-trans-Polyprenyl diphosphate + 4-Hydroxybenzoate <=> 4-Hydroxy-3-polyprenylbenzoate + Diphosphate (R05000, EC 2.5.1.39). Catalysed by 4-hydroxybenzoate polyprenyltransferase: KY5_4601, KY5_7508.
3. 4-Hydroxy-3-polyprenylbenzoate => 2-Polyprenylphenol. 2-Polyprenylphenol + CO2 <=> 4-Hydroxy-3-polyprenylbenzoate (R04985, EC 4.1.1.98). Catalysed by 4-hydroxy-3-polyprenylbenzoate decarboxylase: KY5_4600; flavin prenyltransferase: KY5_4602.
4. 2-Polyprenylphenol => 2-Polyprenyl-6-hydroxyphenol. Reaction R08768. No gene is listed for this step.
5. 2-Polyprenyl-6-hydroxyphenol => 2-Polyprenyl-6-methoxyphenol. 2-Polyprenyl-6-hydroxyphenol + S-Adenosyl-L-methionine <=> 2-Polyprenyl-6-methoxyphenol + S-Adenosyl-L-homocysteine (R08769, EC 2.1.1.222). Catalysed by 2-polyprenyl-6-hydroxyphenyl methylase / 3-demethylubiquinone-9 3-methyltransferase: KY5_7972.
6. 2-Polyprenyl-6-methoxyphenol => 2-Methoxy-6-all-trans-polyprenyl-1,4-benzoquinol. Reaction R12658. No gene is listed for this step.
7. 2-Methoxy-6-all-trans-polyprenyl-1,4-benzoquinol => 5-Methoxy-2-methyl-3-(all-trans-polyprenyl)benzene-1,4-diol. S-Adenosyl-L-methionine + 2-Methoxy-6-all-trans-polyprenyl-1,4-benzoquinol <=> S-Adenosyl-L-homocysteine + 5-Methoxy-2-methyl-3-(all-trans-polyprenyl)benzene-1,4-diol (R09737, EC 2.1.1.201). Catalysed by demethylmenaquinone methyltransferase / 2-methoxy-6-polyprenyl-1,4-benzoquinol methylase: KY5_4699.
8. 5-Methoxy-2-methyl-3-(all-trans-polyprenyl)benzene-1,4-diol => 3-Demethylubiquinol. Reaction R12067. No gene is listed for this step.
9. 3-Demethylubiquinol => Ubiquinol. S-Adenosyl-L-methionine + 3-Demethylubiquinol <=> S-Adenosyl-L-homocysteine + Ubiquinol (R12657, EC 2.1.1.64). Catalysed by 2-polyprenyl-6-hydroxyphenyl methylase / 3-demethylubiquinone-9 3-methyltransferase: KY5_7972.

Molybdenum cofactor biosynthesis, GTP => molybdenum cofactor (module M00880, partly present):
1. GTP => (8S)-3',8-Cyclo-7,8-dihydroguanosine 5'-triphosphate. GTP + S-Adenosyl-L-methionine + Reduced acceptor <=> (8S)-3',8-Cyclo-7,8-dihydroguanosine 5'-triphosphate + 5'-Deoxyadenosine + L-Methionine + Acceptor (R09394, EC 4.1.99.22). Catalysed by GTP 3',8-cyclase: KY5_1728c.
2. (8S)-3',8-Cyclo-7,8-dihydroguanosine 5'-triphosphate => Precursor Z. (8S)-3',8-Cyclo-7,8-dihydroguanosine 5'-triphosphate + H2O <=> Precursor Z + Diphosphate (R11372, EC 4.6.1.17). Catalysed by cyclic pyranopterin monophosphate synthase: KY5_3381c.
3. Precursor Z => Molybdopterin. Precursor Z + 2 Thiocarboxy-[sulfur-carrier protein] <=> Molybdopterin + 2 Sulfur-carrier protein (R09395, EC 2.8.1.12). Catalysed by molybdopterin synthase catalytic subunit: KY5_5322.
4. Molybdopterin => Adenylated molybdopterin. Reaction R09726. No gene is listed for this step.
5. Adenylated molybdopterin => Molybdoenzyme molybdenum cofactor. Adenylated molybdopterin + Molybdate <=> Molybdoenzyme molybdenum cofactor + AMP + H2O (R09735, EC 2.10.1.1). Catalysed by molybdopterin molybdotransferase: KY5_3382c, KY5_4124.

C1-unit interconversion, prokaryotes (module M00140, partly present):
1. Tetrahydrofolate => 5,10-Methylenetetrahydrofolate. 5,10-Methylenetetrahydrofolate + Glycine + H2O <=> Tetrahydrofolate + L-Serine (R00945, EC 2.1.2.1). Catalysed by glycine hydroxymethyltransferase: KY5_4936, KY5_5482, KY5_5623c.
2. 5,10-Methylenetetrahydrofolate <=> 5,10-Methenyltetrahydrofolate. 5,10-Methylenetetrahydrofolate + NADP+ <=> 5,10-Methenyltetrahydrofolate + NADPH (R01220, EC 1.5.1.5). Catalysed by methylenetetrahydrofolate dehydrogenase (NADP+) / methenyltetrahydrofolate cyclohydrolase: KY5_4907.
3. 5,10-Methenyltetrahydrofolate <=> 10-Formyltetrahydrofolate. 5,10-Methenyltetrahydrofolate + H2O <=> 10-Formyltetrahydrofolate + H+ (R01655, EC 3.5.4.9). Catalysed by methylenetetrahydrofolate dehydrogenase (NADP+) / methenyltetrahydrofolate cyclohydrolase: KY5_4907.
4. 10-Formyltetrahydrofolate => Tetrahydrofolate. Reaction R00943. No gene is listed for this step.

Further reactions:
* Cobalt-sirohydrochlorin => Cobalt-factor III. Cobalt-sirohydrochlorin + S-Adenosyl-L-methionine <=> Cobalt-factor III + S-Adenosyl-L-homocysteine (R05808, EC 2.1.1.151). Catalysed by precorrin-2 C20-methyltransferase / precorrin-3B C17-methyltransferase: KY5_6084.
* Cobalt-precorrin 4 => Cobalt-precorrin 5A. Cobalt-precorrin 4 + S-Adenosyl-L-methionine <=> Cobalt-precorrin 5A + S-Adenosyl-L-homocysteine (R05810, EC 2.1.1.271). Catalysed by precorrin-4/cobalt-precorrin-4 C11-methyltransferase: KY5_6087c.
* Cobalt-precorrin 5B => Cobalt-precorrin 6. Cobalt-precorrin 5B + S-Adenosyl-L-methionine <=> Cobalt-precorrin 6 + S-Adenosyl-L-homocysteine (R07773, EC 2.1.1.195). Catalysed by cobalt-precorrin-5B (C1)-methyltransferase: KY5_6086.
* Cobalt-precorrin 6 => Cobalt-dihydro-precorrin 6. Cobalt-precorrin 6 + NADH + H+ <=> Cobalt-dihydro-precorrin 6 + NAD+ (R05812, EC 1.3.1.106). Catalysed by precorrin-6A/cobalt-precorrin-6A reductase: KY5_6085c.
* Cobalt-dihydro-precorrin 6 => Cobalt-precorrin 7. Cobalt-dihydro-precorrin 6 + S-Adenosyl-L-methionine <=> Cobalt-precorrin 7 + S-Adenosyl-L-homocysteine + CO2 (R07774, EC 2.1.1.196). Catalysed by precorrin-6B C5,15-methyltransferase / cobalt-precorrin-6B C5,C15-methyltransferase: KY5_1341c, KY5_6088c.
* Cobalt-precorrin 7 => Cobalt-precorrin 8. Cobalt-precorrin 7 + S-Adenosyl-L-methionine <=> Cobalt-precorrin 8 + S-Adenosyl-L-homocysteine (R07775, EC 2.1.1.289). Catalysed by precorrin-6B C5,15-methyltransferase / cobalt-precorrin-6B C5,C15-methyltransferase: KY5_1341c, KY5_6088c.
* Cobalt-precorrin 8 <=> Cobyrinate (R05814, EC 5.4.99.60). Catalysed by precorrin-8X/cobalt-precorrin-8 methylmutase: KY5_6083.
* Cobyrinate => Cob(II)yrinate a,c diamide. Cobyrinate + 2 L-Glutamine + 2 ATP + 2 H2O <=> Cob(II)yrinate a,c diamide + 2 L-Glutamate + 2 ADP + 2 Orthophosphate (R05815, EC 6.3.5.11). Catalysed by cobyrinic acid a,c-diamide synthase: KY5_1771.
* (1R,6R)-6-Hydroxy-2-succinylcyclohexa-2,4-diene-1-carboxylate => 2-Succinylbenzoate. 2-Succinylbenzoate + H2O <=> (1R,6R)-6-Hydroxy-2-succinylcyclohexa-2,4-diene-1-carboxylate (R04031, EC 4.2.1.113). Catalysed by o-succinylbenzoate synthase: KY5_7740.
* Malonyl-[acp] methyl ester => 3-Ketoglutaryl-[acp] methyl ester. Malonyl-[acp] methyl ester + Malonyl-[acyl-carrier protein] <=> 3-Ketoglutaryl-[acp] methyl ester + CO2 + Acyl-carrier protein (R10115, EC 2.3.1.179). Catalysed by 3-oxoacyl-[acyl-carrier-protein] synthase II: KY5_0432c, KY5_2468, KY5_4558c, KY5_6718, KY5_6737.
* 3-Ketoglutaryl-[acp] methyl ester => 3-Hydroxyglutaryl-[acp] methyl ester. 3-Ketoglutaryl-[acp] methyl ester + NADPH + H+ <=> 3-Hydroxyglutaryl-[acp] methyl ester + NADP+ (R10116, EC 1.1.1.100). Catalysed by 3-oxoacyl-[acyl-carrier protein] reductase: KY5_0426c, KY5_1045, KY5_1080c, KY5_1720c, KY5_1748, KY5_1820, KY5_3756, KY5_4568, KY5_4611c, KY5_5885c, KY5_6615c, KY5_7027, KY5_7357c, KY5_7689.
* Glutaryl-[acp] methyl ester => 3-Ketopimeloyl-[acp] methyl ester. Glutaryl-[acp] methyl ester + Malonyl-[acyl-carrier protein] <=> 3-Ketopimeloyl-[acp] methyl ester + CO2 + Acyl-carrier protein (R10119, EC 2.3.1.179). Catalysed by 3-oxoacyl-[acyl-carrier-protein] synthase II: KY5_0432c, KY5_2468, KY5_4558c, KY5_6718, KY5_6737.
* 3-Ketopimeloyl-[acp] methyl ester => 3-Hydroxypimeloyl-[acp] methyl ester. 3-Ketopimeloyl-[acp] methyl ester + NADPH + H+ <=> 3-Hydroxypimeloyl-[acp] methyl ester + NADP+ (R10120, EC 1.1.1.100). Catalysed by 3-oxoacyl-[acyl-carrier protein] reductase: KY5_0426c, KY5_1045, KY5_1080c, KY5_1720c, KY5_1748, KY5_1820, KY5_3756, KY5_4568, KY5_4611c, KY5_5885c, KY5_6615c, KY5_7027, KY5_7357c, KY5_7689.
* Demethylmenaquinol => Menaquinol. Demethylmenaquinol + S-Adenosyl-L-methionine <=> Menaquinol + S-Adenosyl-L-homocysteine (R09736, EC 2.1.1.163). Catalysed by demethylmenaquinone methyltransferase / 2-methoxy-6-polyprenyl-1,4-benzoquinol methylase: KY5_4699.
* D-Fructose 6-phosphate => D-Mannose 6-phosphate. D-Mannose 6-phosphate <=> D-Fructose 6-phosphate (R00772, EC 5.3.1.8). Catalysed by mannose-6-phosphate isomerase: KY5_3190c.
* D-Mannose 1-phosphate => GDP-mannose. GTP + D-Mannose 1-phosphate <=> Diphosphate + GDP-mannose (R00885, EC 2.7.7.13). Catalysed by mannose-1-phosphate guanylyltransferase: KY5_3204c.
* 7,8-Dihydroneopterin => 6-(Hydroxymethyl)-7,8-dihydropterin. 7,8-Dihydroneopterin <=> Glycolaldehyde + 6-(Hydroxymethyl)-7,8-dihydropterin (R03504, EC 4.1.2.25). Catalysed by 7,8-dihydroneopterin aldolase/epimerase/oxygenase: KY5_4456c.
* 6-(Hydroxymethyl)-7,8-dihydropterin => Dihydropteroate. 6-(Hydroxymethyl)-7,8-dihydropterin + 4-Aminobenzoate <=> Dihydropteroate + H2O (R03066, EC 2.5.1.15). Catalysed by dihydropteroate synthase: KY5_4458c, KY5_5247c.
* 6-Hydroxymethyl-7,8-dihydropterin diphosphate => Dihydropteroate. 6-Hydroxymethyl-7,8-dihydropterin diphosphate + 4-Aminobenzoate <=> Diphosphate + Dihydropteroate (R03067, EC 2.5.1.15). Catalysed by dihydropteroate synthase: KY5_4458c, KY5_5247c.
* Dihydropteroate => Dihydrofolate. ATP + Dihydropteroate + L-Glutamate <=> ADP + Orthophosphate + Dihydrofolate (R02237, EC 6.3.2.12, 6.3.2.17). Catalysed by dihydrofolate synthase / folylpolyglutamate synthase: KY5_2728c.
* D-Glucose 1-phosphate => UDP-glucose. UTP + D-Glucose 1-phosphate <=> Diphosphate + UDP-glucose (R00289, EC 2.7.7.9). Catalysed by UTP--glucose-1-phosphate uridylyltransferase: KY5_0696c, KY5_3383c.
* UDP-glucose => UDP-glucuronate. UDP-glucose + H2O + 2 NAD+ <=> UDP-glucuronate + 2 NADH + 2 H+ (R00286, EC 1.1.1.22). Catalysed by UDPglucose 6-dehydrogenase: KY5_3218c.
* L-Gulonate => L-Gulono-1,4-lactone. L-Gulono-1,4-lactone + H2O <=> L-Gulonate (R02933, EC 3.1.1.17). Catalysed by gluconolactonase: KY5_7883c.
* 2-Oxo-3-hydroxy-4-phosphobutanoate <=> O-Phospho-4-hydroxy-L-threonine. O-Phospho-4-hydroxy-L-threonine + 2-Oxoglutarate <=> 2-Oxo-3-hydroxy-4-phosphobutanoate + L-Glutamate (R05085, EC 2.6.1.52). Catalysed by phosphoserine aminotransferase: KY5_3597.
* Pyridoxine phosphate => Pyridoxal phosphate. Pyridoxine phosphate + Oxygen <=> Hydrogen peroxide + Pyridoxal phosphate (R00278, EC 1.4.3.5). Catalysed by pyridoxamine 5'-phosphate oxidase: KY5_3530, KY5_3573c.
* Thiamin monophosphate => Thiamine. Thiamin monophosphate + H2O <=> Thiamine + Orthophosphate (R02135, EC 3.1.3.1). Catalysed by alkaline phosphatase: KY5_4199c.
* (2S)-2-Phospholactate => (2S)-Lactyl-2-diphospho-5'-guanosine. (2S)-2-Phospholactate + GTP <=> (2S)-Lactyl-2-diphospho-5'-guanosine + Diphosphate (R09397, EC 2.7.7.68). Catalysed by 2-phospho-L-lactate/phosphoenolpyruvate guanylyltransferase: KY5_5735c.
* (2S)-Lactyl-2-diphospho-5'-guanosine + 7,8-Didemethyl-8-hydroxy-5-deazariboflavin => Coenzyme F420-0. 7,8-Didemethyl-8-hydroxy-5-deazariboflavin + (2S)-Lactyl-2-diphospho-5'-guanosine <=> Coenzyme F420-0 + GMP (R09398, EC 2.7.8.28). Catalysed by LPPG:FO 2-phospho-L-lactate transferase: KY5_3201.
* (2R)-O-Phospho-3-sulfolactate => (2R)-3-Sulfolactate. (2R)-O-Phospho-3-sulfolactate + H2O <=> (2R)-3-Sulfolactate + Orthophosphate (R05789, EC 3.1.3.71). Catalysed by 2-phosphosulfolactate phosphatase: KY5_0144c, KY5_8010.
* 3-Aminopropanal => beta-Alanine. 3-Aminopropanal + NAD+ + H2O <=> beta-Alanine + NADH + H+ (R00904, EC 1.2.1.3). Catalysed by aldehyde dehydrogenase (NAD+): KY5_1575c, KY5_2391c, KY5_4437, KY5_5045c.
* 8-Amino-7-(carboxyamino)nonanoate => Dethiobiotin. 8-Amino-7-(carboxyamino)nonanoate + ATP <=> Dethiobiotin + ADP + Orthophosphate (R12934, EC 6.3.3.3). Catalysed by dethiobiotin synthetase: KY5_0384.
* Fe-coproporphyrin III => Heme. Fe-coproporphyrin III + 2 S-Adenosyl-L-methionine <=> Heme + 2 CO2 + 2 5'-Deoxyadenosine + 2 L-Methionine (R12002, EC 1.3.98.6). Catalysed by AdoMet-dependent heme synthase: KY5_5294c.
* L-Glutamate => gamma-L-Glutamyl-L-cysteine. ATP + L-Glutamate + L-Cysteine <=> ADP + Orthophosphate + gamma-L-Glutamyl-L-cysteine (R00894, EC 6.3.2.2). Catalysed by glutamate---cysteine ligase: KY5_7468c.
* D-Ribose 5-phosphate + D-Glyceraldehyde 3-phosphate + L-Glutamine => Pyridoxal phosphate. D-Ribose 5-phosphate + D-Glyceraldehyde 3-phosphate + L-Glutamine <=> Pyridoxal phosphate + L-Glutamate + 3 H2O + Orthophosphate (R10089, EC 4.3.3.6). Catalysed by pyridoxal 5'-phosphate synthase pdxS subunit: KY5_1307c; pyridoxal 5'-phosphate synthase pdxT subunit: KY5_1306c.
* 7,8-Dihydroneopterin 3'-triphosphate => 7,8-Dihydroneopterin. 7,8-Dihydroneopterin 3'-triphosphate + 3 H2O <=> 7,8-Dihydroneopterin + 3 Orthophosphate (R04620, EC 3.1.3.1). Catalysed by alkaline phosphatase: KY5_4199c; alkaline phosphatase D: KY5_0421, KY5_2046, KY5_2288c.
* Chorismate => 4-Amino-4-deoxychorismate. Chorismate + L-Glutamine <=> 4-Amino-4-deoxychorismate + L-Glutamate (R01716, EC 2.6.1.85). Catalysed by para-aminobenzoate synthetase component II: KY5_4095; para-aminobenzoate synthetase component I: KY5_1332c.
* Phylloquinone => Phylloquinol. Phylloquinone + NADH + H+ <=> Phylloquinol + NAD+ (R03816, EC 1.6.5.2). Catalysed by NAD(P)H dehydrogenase (quinone): KY5_4188c, KY5_6817c; NAD(P)H dehydrogenase (quinone): KY5_5756, KY5_6107; NAD(P)H dehydrogenase (quinone): KY5_0281c, KY5_4741c.
* Heme => Heme O. Heme + H2O + trans,trans-Farnesyl diphosphate <=> Heme O + Diphosphate (R07411, EC 2.5.1.141). Catalysed by heme o synthase: KY5_1858c.
* Heme O => Heme A. Heme O + H2O + 2 Acceptor <=> Heme A + 2 Reduced acceptor (R07412, EC 1.17.99.9). Catalysed by heme a synthase: KY5_1855.
* GTP => 7,8-Dihydroneopterin 3'-triphosphate. GTP + H2O <=> 7,8-Dihydroneopterin 3'-triphosphate + Formate (R00424, EC 3.5.4.16). Catalysed by GTP cyclohydrolase IA: KY5_4452.
* 4-Methyl-5-(2-phosphooxyethyl)thiazole + 4-Amino-5-hydroxymethyl-2-methylpyrimidine diphosphate => Thiamin monophosphate. 4-Amino-5-hydroxymethyl-2-methylpyrimidine diphosphate + 4-Methyl-5-(2-phosphooxyethyl)thiazole <=> Diphosphate + Thiamin monophosphate (R03223, EC 2.5.1.3). Catalysed by thiamine-phosphate pyrophosphorylase: KY5_2087c.
* Menaquinone => Menaquinol. Menaquinone + H+ + NADH <=> Menaquinol + NAD+ (R02964, EC 1.6.5.2). Catalysed by NAD(P)H dehydrogenase (quinone): KY5_4188c, KY5_6817c; NAD(P)H dehydrogenase (quinone): KY5_5756, KY5_6107; NAD(P)H dehydrogenase (quinone): KY5_0281c, KY5_4741c.
* NAD+ => NADP+. ATP + NAD+ <=> ADP + NADP+ (R00104, EC 2.7.1.23). Catalysed by NAD+ kinase: KY5_1682c.
* Tetrahydrofolate <=> THF-L-glutamate. ATP + Tetrahydrofolate + L-Glutamate <=> ADP + Orthophosphate + THF-L-glutamate (R00942, EC 6.3.2.17). Catalysed by dihydrofolate synthase / folylpolyglutamate synthase: KY5_2728c.
* 4-Amino-5-hydroxymethyl-2-methylpyrimidine => 4-Amino-2-methyl-5-(phosphooxymethyl)pyrimidine. ATP + 4-Amino-5-hydroxymethyl-2-methylpyrimidine <=> ADP + 4-Amino-2-methyl-5-(phosphooxymethyl)pyrimidine (R03471, EC 2.7.1.49). Catalysed by hydroxymethylpyrimidine/phosphomethylpyrimidine kinase: KY5_5742.
* Enzyme N6-(dihydrolipoyl)lysine <=> Enzyme N6-(lipoyl)lysine. Enzyme N6-(dihydrolipoyl)lysine + NAD+ <=> Enzyme N6-(lipoyl)lysine + NADH + H+ (R07618, EC 1.8.1.4). Catalysed by dihydrolipoyl dehydrogenase: KY5_0322, KY5_2165.
* L-Methionine => S-Adenosyl-L-methionine. Orthophosphate + Diphosphate + S-Adenosyl-L-methionine <=> ATP + L-Methionine + H2O (R00177, EC 2.5.1.6). Catalysed by S-adenosylmethionine synthetase: KY5_1259c.
* Nicotinamide => Nicotinate. Nicotinamide + H2O <=> Nicotinate + Ammonia (R01268, EC 3.5.1.19). Catalysed by nicotinamidase/pyrazinamidase: KY5_3058.
* Nicotinate => Nicotinate D-ribonucleotide. Nicotinate D-ribonucleotide + Diphosphate + ADP + Orthophosphate <=> Nicotinate + 5-Phospho-alpha-D-ribose 1-diphosphate + ATP + H2O + H+ (R01724, EC 6.3.4.21). Catalysed by nicotinate phosphoribosyltransferase: KY5_3057.
* Cob(I)alamin => Cobamide coenzyme. ATP + Cob(I)alamin <=> Triphosphate + Cobamide coenzyme (R01492, EC 2.5.1.17). Catalysed by cob(I)alamin adenosyltransferase: KY5_5498c; cob(I)alamin adenosyltransferase: KY5_1770.
* 3-(4-Hydroxyphenyl)pyruvate => Homogentisate. 3-(4-Hydroxyphenyl)pyruvate + Oxygen <=> Homogentisate + CO2 (R02521, EC 1.13.11.27). Catalysed by 4-hydroxyphenylpyruvate dioxygenase: KY5_3070c.
* L-Cysteine => [Enzyme]-S-sulfanylcysteine. [Enzyme]-cysteine + L-Cysteine <=> [Enzyme]-S-sulfanylcysteine + L-Alanine (R07460, EC 2.8.1.7). Catalysed by cysteine desulfurase: KY5_2142, KY5_5643.
* Octanoic acid => [Lipoyl-carrier protein E2]-N6-octanoyl-L-lysine. ATP + Octanoic acid + Lipoyl-carrier protein E2 <=> [Lipoyl-carrier protein E2]-N6-octanoyl-L-lysine + AMP + Diphosphate (R12429, EC 6.3.1.20). Catalysed by lipoate---protein ligase: KY5_6762c.
* THF-polyglutamate <=> THF-polyglutamate. ATP + THF-polyglutamate(n) + L-Glutamate <=> ADP + Orthophosphate + THF-polyglutamate(n+1) (R04241, EC 6.3.2.17). Catalysed by dihydrofolate synthase / folylpolyglutamate synthase: KY5_2728c.

Other genes on the map:
* KY5_4455c: 2-amino-4-hydroxy-6-hydroxymethyldihydropteridine pyrophosphokinase [K00950; EC 2.7.6.3]

Modules complete in this genome:
* Riboflavin biosynthesis, plants and bacteria, GTP => riboflavin/FMN/FAD (M00125)
* Adenine ribonucleotide biosynthesis, IMP => ADP,ATP (M00049)
* Pyrimidine ribonucleotide biosynthesis, UMP => UDP/UTP,CDP/CTP (M00052)
* NAD biosynthesis, aspartate => quinolinate => NAD (M00115)
* Pantothenate biosynthesis, valine/L-aspartate => pantothenate (M00119)
* Coenzyme A biosynthesis, pantothenate => CoA (M00120)
* Cobalamin biosynthesis, cobyrinate a,c-diamide => cobalamin (M00122)
* Biotin biosynthesis, pimeloyl-ACP/CoA => biotin (M00123)
* Siroheme biosynthesis, glutamyl-tRNA => siroheme (M00846)
* Lipoic acid biosynthesis, plants and bacteria, octanoyl-ACP => dihydrolipoyl-E2/H (M00881)
* Heme biosynthesis, bacteria, glutamyl-tRNA => coproporphyrin III => heme (M00926)
* Pyridoxal phosphate biosynthesis, R5P + glyceraldehyde-3P + glutamine => pyridoxal-P (M00916)
* Menaquinone biosynthesis, futalosine pathway (M00930)
